MEint2729Balanced (celawson87/reverseEcology): Succinate dehydrogenase
Organism: an organism or community that the file does not name
4 reactions and 3 genes.

- 2 H+ [cytoplasm] + Menaquinol 8 [cytoplasm] + 0.5 O2 [cytoplasm] -> H2O [cytoplasm] + Menaquinone 8 [cytoplasm] + 2 H+ [extracellular]. cytochrome oxidase bd (menaquinol-8: 2 protons), encoded by kb|g.236111.CDS.489.
- Ubiquinone-8 + FADH2 -> Ubiquinol-8 + FAD in the cytoplasm. succinate dehyrdogenase, encoded by kb|g.236111.CDS.487 and kb|g.236111.CDS.488.
- 2.5 H+ [cytoplasm] + 0.5 O2 [cytoplasm] + Ubiquinol-8 [cytoplasm] -> H2O [cytoplasm] + 2.5 H+ [extracellular] + Ubiquinone-8 [cytoplasm]. cytochrome oxidase bo3 (ubiquinol-8: 2.5 protons), encoded by unknown genes and kb|g.236111.CDS.489 and unknown genes.
- Succinate + FAD -> Fumarate + FADH2 in the cytoplasm. Succinate:(acceptor) oxidoreductase (EC 1.3.99.1), encoded by kb|g.236111.CDS.487 and unknown gene and kb|g.236111.CDS.488.

Genes: kb|g.236111.CDS.489, kb|g.236111.CDS.487, kb|g.236111.CDS.488